Organism: Saccharomyces cerevisiae S288C
Source: YMDB

Reactions of these enzymes among the pathway's metabolites:
1. PA(10:0/20:1(13Z)) + Hydrogen Ion + Cytidine triphosphate => Pyrophosphate + CDP-DG(10:0/20:1(13Z)); enzyme: Phosphatidate cytidylyltransferase (CDS1), Phosphatidate cytidylyltransferase, mitochondrial (TAM41)
2. CDP-DG(10:0/20:1(13Z)) + Glycerol 3-phosphate => PGP(10:0/20:1(13Z)) + Hydrogen Ion + Cytidine monophosphate; enzyme: CDP-diacylglycerol--glycerol-3-phosphate 3-phosphatidyltransferase (PGS1)
3. PGP(10:0/20:1(13Z)) + Water => Phosphate + PG(10:0/20:1(13Z)); enzyme: Phosphatidylglycerophosphatase GEP4, mitochondrial (GEP4)
4. PG(10:0/20:1(13Z)) + CDP-DG(20:1(13Z)/20:1(13Z)) => Cytidine monophosphate + Hydrogen Ion + CL(10:0/20:1(13Z)/20:1(13Z)/20:1(13Z)); enzyme: Cardiolipin synthase (CRD1)
5. CL(10:0/20:1(13Z)/20:1(13Z)/20:1(13Z)) => 1-MLCL(0:0/16:0/16:0/16:0); enzyme: Cld1p (N1P9W4)
6. 2-MLCL(16:0/16:0/16:0/0:0) => CL(10:0/20:1(13Z)/20:1(13Z)/20:1(13Z)); enzyme: Taz1p (N1NWI7)

Proteins:
Probable 1-acyl-sn-glycerol-3-phosphate acyltransferase (SLC1, YDL052C, P33333); Glycerol-3-phosphate O-acyltransferase 1 (GPT1, YBL011W, P32784); Glycerol-3-phosphate O-acyltransferase 2 (GPT2, YKR067W, P36148); Lysophospholipid acyltransferase (ALE1, YOR175C, Q08548); CDP-diacylglycerol--glycerol-3-phosphate 3-phosphatidyltransferase (PGS1, YCL004W, P25578); Phosphatidate cytidylyltransferase (CDS1, YBR029C, P38221); Cardiolipin synthase (CRD1, YDL142C, Q07560); Lipase 5 (TGL5, YOR081C, Q12043); Lipase 4 (TGL4, YKR089C, P36165); Phosphatidylglycerophosphatase GEP4, mitochondrial (GEP4, YHR100C, P38812); Taz1p (N1NWI7); Cld1p (N1P9W4); Mitochondrial distribution and morphology protein 35 (MDM35, YKL053C-A, O60200); Mitochondrial distribution and morphology protein 10 (MDM10, YAL010C, P18409); Maintenance of mitochondrial morphology protein 1 (MMM1, YLL006W, P41800); Mitochondrial distribution and morphology protein 34 (MDM34, YGL219C, P53083); Phosphatidate cytidylyltransferase, mitochondrial (TAM41, YGR046W, P53230); Protein UPS1, mitochondrial (UPS1, YLR193C, Q05776); Lysophosphatidic acid:oleoyl-CoA acyltransferase 1 (LOA1, YPR139C, Q06508); Mitochondrial distribution and morphology protein 12 (MDM12, YOL009C, Q92328)

Metabolites:
Coenzyme A; Glycerol 3-phosphate; Pyrophosphate; LPA(16:0/0:0); Cytidine triphosphate; Palmityl-CoA; Dihydroxyacetone phosphate; Cytidine monophosphate; NADPH; NADP; hexadec-2-enoyl-CoA; palmitoyl-CoA; hydron; water; phosphate; PA(16:0/16:1(9Z)); CL(10:0/20:1(13Z)/20:1(13Z)/20:1(13Z)); 1-MLCL(0:0/16:0/16:0/16:0); 2-MLCL(16:0/16:0/16:0/0:0); CDP-DG(10:0/20:1(13Z)); CDP-DG(20:1(13Z)/20:1(13Z)); PA(10:0/20:1(13Z)); PGP(10:0/20:1(13Z)); PG(10:0/20:1(13Z)); Glycerone phosphate

Pathway: Cardiolipin Biosynthesis CL(10:0/20:1(13Z)/20:1(13Z)/20:1(13Z)) (PW005847)